One subsystem of EMBL GEMs Paenibacillus ihumii AT5, a genome-scale metabolic model of Paenibacillus ihumii AT5: 12 reactions and 15 genes.
The model file names no subsystems; reactions are grouped by the subsystem or pathway that their identifiers have in BiGG, VMH, KEGG or MetaCyc, so a group may be only a fragment of its pathway.

1. Aspartate kinase, EC 2.7.2.4
   L-Aspartate + ATP <=> 4-Phospho-L-aspartate + ADP  (cytosol)
   Genes: WP_055107675.1 or WP_055108408.1

2. Homoserine dehydrogenase (NADPH), EC 1.1.1.3
   L-Homoserine + NADP+ <=> L-Aspartate 4-semialdehyde + H+ + NADPH  (cytosol)
   Genes: WP_055105534.1

3. Dihydrodipicolinate synthase
   L-Aspartate 4-semialdehyde + Pyruvate => 2,3-Dihydrodipicolinate + H+ + 2 H2O  (cytosol)
   Genes: WP_055108407.1

4. Dihydrodipicolinate reductase (NADPH), EC 1.3.1.26
   2,3-Dihydrodipicolinate + H+ + NADPH => NADP+ + 2,3,4,5-Tetrahydrodipicolinate  (cytosol)
   Genes: WP_055107794.1

5. Tetrahydrodipicolinate succinylase, EC 2.3.1.117
   H2O + Succinyl-CoA + 2,3,4,5-Tetrahydrodipicolinate => CoA + N-Succinyl-2-L-amino-6-oxoheptanedioate  (cytosol)
   Genes: WP_055105470.1

6. Succinyldiaminopimelate transaminase, EC 2.6.1.17
   2-Oxoglutarate + N-Succinyl-LL-2,6-diaminoheptanedioate <=> L-Glutamate + N-Succinyl-2-L-amino-6-oxoheptanedioate  (cytosol)
   Genes: WP_055106709.1 or WP_055109461.1

7. Homoserine kinase, EC 2.7.1.39
   ATP + L-Homoserine => ADP + H+ + O-Phospho-L-homoserine  (cytosol)
   Genes: WP_055105532.1

8. Threonine synthase, EC 4.2.3.1
   H2O + O-Phospho-L-homoserine => Phosphate + L-Threonine  (cytosol)
   Genes: WP_055105533.1 or WP_083485010.1

9. Succinyl-diaminopimelate desuccinylase, EC 3.5.1.18
   H2O + N-Succinyl-LL-2,6-diaminoheptanedioate => LL-2,6-Diaminoheptanedioate + Succinate  (cytosol)
   Genes: WP_055107567.1

10. Diaminopimelate epimerase, EC 5.1.1.7
   LL-2,6-Diaminoheptanedioate <=> Meso-2,6-Diaminoheptanedioate  (cytosol)
   Genes: WP_055107581.1

11. Diaminopimelate decarboxylase, EC 4.1.1.20
   Meso-2,6-Diaminoheptanedioate + H+ => CO2 + L-Lysine  (cytosol)
   Genes: WP_055107719.1

12. Lysine decarboxylase, EC 4.1.1.18
   H+ + L-Lysine => 1,5-Diaminopentane + CO2  (cytosol)
   Genes: WP_055105371.1

Subsystem: Threonine and Lysine Metabolism